One subsystem of AGORA2 Acinetobacter baumannii ABNIH5, a genome-scale metabolic model of Acinetobacter baumannii ABNIH5, version 2.01: 10 reactions and 13 genes.

- D-Glutamate <-> L-glutamate in the cytosol. glutamate racemase (EC 5.1.1.3), encoded by 1094469.3.1474.peg or 1094469.3.2210.peg. MetaNetX MNXR31606.
- 2-Oxoglutarate + L-alanine <-> L-glutamate + Pyruvate in the cytosol. L-Alanine Transaminase (EC 2.6.1.2), encoded by 1094469.3.3165.peg or 1094469.3.3556.peg. Rhea 19456; KEGG R00258; MetaNetX MNXR95698.
- ATP + L-glutamate + Ammonium -> ADP + L-glutamine + proton + hydrogenphosphate in the cytosol. Glutamine Synthetase (EC 6.3.1.2), encoded by 1094469.3.816_18.peg. Rhea 16172; KEGG R00253; MetaNetX MNXR100024.
- L-glutamine + Water -> L-glutamate + Ammonium in the cytosol. glutaminase (EC 1.4.1.13, 1.4.7.1, 3.5.1.2, 3.5.1.38, 4.3.3.6, 6.3.4.2, 6.3.5.2, 6.3.5.4, 6.3.5.5), encoded by 1094469.3.2501.peg. Rhea 15892; KEGG R00256; MetaNetX MNXR100030.
- L-glutamate + Water + Nicotinamide adenine dinucleotide phosphate <-> 2-Oxoglutarate + proton + Nicotinamide adenine dinucleotide phosphate - reduced + Ammonium in the cytosol. glutamate dehydrogenase (NADP) (EC 1.4.1.4), encoded by 1094469.3.1821_8.peg. MetaNetX MNXR82980.
- 4-Aminobutanoate + 2-Oxoglutarate -> L-glutamate + Succinic semialdehyde in the cytosol. 4-aminobutyrate transaminase (EC 2.6.1.19), encoded by Acinetobacter_baumannii_ABNIH5__.RAST.CDS.1109.
- 2 L-glutamate + Nicotinamide adenine dinucleotide phosphate <-> 2-Oxoglutarate + L-glutamine + proton + Nicotinamide adenine dinucleotide phosphate - reduced in the cytosol. L-Glutamate:NADP+ oxidoreductase (transaminating) (EC 1.4.1.13), encoded by Acinetobacter_baumannii_ABNIH5__.RAST.CDS.1327 and Acinetobacter_baumannii_ABNIH5__.RAST.CDS.1328. MetaNetX MNXR31609.
- 2-Oxoglutarate + L-glutamine + proton + Nicotinamide adenine dinucleotide - reduced -> 2 L-glutamate + Nicotinamide adenine dinucleotide in the cytosol. glutamate synthase (NADH2) (EC 1.4.1.13), encoded by 1094469.3.1277_2.peg or 1094469.3.1278_1.peg. MetaNetX MNXR31608.
- 1-Pyrroline-5-carboxylate + 2 Water + Nicotinamide adenine dinucleotide -> L-glutamate + proton + Nicotinamide adenine dinucleotide - reduced in the cytosol. 1-pyrroline-5-carboxylate dehydrogenase (EC 1.5.1.12), encoded by Acinetobacter_baumannii_ABNIH5__.RAST.CDS.569. MetaNetX MNXR69619.
- L-Glutamate 5-semialdehyde + Water + Nicotinamide adenine dinucleotide -> L-glutamate + 2 proton + Nicotinamide adenine dinucleotide - reduced in the cytosol. 1-pyrroline-5-carboxylate dehydrogenase (EC 1.5.1.12), encoded by Acinetobacter_baumannii_ABNIH5__.RAST.CDS.569. MetaNetX MNXR32297.

Subsystem: Glutamate metabolism